A KEGG organism pathway
Organism: Actinomyces sp. 432 (Prokaryotes > Bacteria > Actinomycetota > Actinomyces)
Projected from a reference pathway through KEGG orthologs, so not all of it need apply to this organism.
Only part of this genome's gene assignments is listed here.

Reactions:
* 3'-Phosphoadenylyl sulfate => Sulfite. Thioredoxin + 3'-Phosphoadenylyl sulfate <=> Thioredoxin disulfide + Sulfite + Adenosine 3',5'-bisphosphate (R02021, EC 1.8.4.8). Catalysed by phosphoadenosine phosphosulfate reductase: CWT12_08240.
* Hydrogen sulfide => L-Cysteine. O-Acetyl-L-serine + Hydrogen sulfide <=> L-Cysteine + Acetate (R00897, EC 2.5.1.47). Catalysed by cysteine synthase: cysK (CWT12_03600).

This pathway is Sulfur cycle - Actinomyces sp. 432.
KEGG pathway actz01320
Class: Pathway map

Sulfur is one of the six most common chemical elements CHNOPS that constitute living organisms. This map shows a biogeochemical cycle of sulfur compounds and how different microorganisms are responsible for chemical transformations under different environments including atmospheric, hydrospheric and lithospheric environments. Details of chemical reactions and responsible enzymes are shown in map00920 for Sulfur metabolism. Here chemical transformations are represented by KEGG modules, including sulfur reduction from elemental sulfur to hydrogen sulfide by sulfur-reducing bacteria and archaea, sulfide oxidation from hydrogen sulfide to elemental sulfur by sulfur-oxidizing phototrophs, sulfur oxidataion from thiosulfate to sulfate by sulfur-oxidizing chemotrophs, dissimilatory sulfate reduction by sulfate-reducing bacteria and archaea, and assimilatory sulfate reduction by both prokaryotes and eukaryotes excluding animals.

Modules complete in this genome:
* Cysteine biosynthesis, serine => cysteine (M00021)
